Rhodosporidium toruloides-GEM_v1.3.0 (ranaabarghout/kinGEMs): Synthesis and degradation of ketone bodies
Organism: Rhodotorula toruloides NP11
6 reactions and 4 genes.
The model file names no subsystems; reactions are grouped by the subsystem or pathway that their identifiers have in BiGG, VMH, KEGG or MetaCyc, so a group may be only a fragment of its pathway.

1. acetyl-CoA C-acetyltransferase, EC 2.3.1.9
   2 acetyl-CoA => acetoacetyl-CoA + CoA  (cytoplasm)
   Genes: RHTO_02048
   Note: Included by getModelFromHomology

2. hydroxymethylglutaryl CoA synthase, EC 2.3.3.10
   acetoacetyl-CoA + acetyl-CoA + H2O => 3-hydroxy-3-methylglutaryl-CoA + CoA + H+  (cytoplasm)
   Genes: RHTO_02305
   Note: Included by getModelFromHomology

3. acetyl-CoA C-acetyltransferase, EC 2.3.1.9
   2 acetyl-CoA => acetoacetyl-CoA + CoA  (mitochondrion)
   Genes: RHTO_02048
   Note: Included by getModelFromHomology

4. hydroxymethylglutaryl CoA synthase, EC 2.3.3.10
   acetoacetyl-CoA + acetyl-CoA + H2O => 3-hydroxy-3-methylglutaryl-CoA + CoA + H+  (mitochondrion)
   Genes: RHTO_02305
   Note: Included by getModelFromHomology

5. hydroxymethylglutaryl-CoA lyase, EC 4.1.3.4
   3-hydroxy-3-methylglutaryl-CoA => acetoacetate + acetyl-CoA  (mitochondrion)
   Genes: RHTO_00006
   Evidence: PMID 1099, 051946
   Note: Included by getModelFromHomology

6. succinyl-CoA:acetoacetate CoA-transferase, EC 2.8.3.5
   acetoacetate + succinyl-CoA => acetoacetyl-CoA + succinate  (mitochondrion)
   Genes: RHTO_06125
   Note: Included by getModelFromHomology

Genes: RHTO_02048, RHTO_02305, RHTO_00006, RHTO_06125